Fatty acid oxidation in Staphylococcus aureus A5937
Subsystem of AGORA2 Staphylococcus aureus A5937, a genome-scale metabolic model of Staphylococcus aureus A5937, version 2.01. It holds 9 reactions and 8 genes.

1. acetyl-CoA C-acyltransferase (butanoyl-CoA) (r), EC 2.3.1.16
   Acetyl-CoA + Butanoyl-CoA <=> 3-Oxohexanoyl-CoA + CoA  (cytosol)
   Genes: (SAFG_RS19335 or SAFG_RS15195 or SAFG_RS18725) or (SAFG_RS15195 or SAFG_RS19335)
   MetaNetX MNXR343

2. acetyl-CoA C-acyltransferase (hexanoyl-CoA) (r), EC 2.3.1.16
   Acetyl-CoA + Hexanoyl-CoA (n-C6:0CoA) <=> 3-Oxooctanoyl-CoA + CoA  (cytosol)
   Genes: SAFG_RS19335 or SAFG_RS15195 or SAFG_RS18725
   MetaNetX MNXR344

3. acetyl-CoA C-acyltransferase (octanoyl-CoA) (r), EC 2.3.1.16
   Acetyl-CoA + Octanoyl-CoA (n-C8:0CoA) <=> 3-Oxodecanoyl-CoA + CoA  (cytosol)
   Genes: SAFG_RS19335 or SAFG_RS18725 or SAFG_RS15195
   MetaNetX MNXR345

4. acetyl-CoA C-acyltransferase (decanoyl-CoA) (r), EC 2.3.1.16
   Acetyl-CoA + Decanoyl-CoA (n-C10:0CoA) <=> 3-Oxododecanoyl-CoA + CoA  (cytosol)
   Genes: SAFG_RS15195 or SAFG_RS18725 or SAFG_RS19335
   MetaNetX MNXR346

5. acetyl-CoA C-acyltransferase (dodecanoyl-CoA) (r), EC 2.3.1.16
   Acetyl-CoA + Dodecanoyl-CoA (n-C12:0CoA) <=> 3-Oxotetradecanoyl-CoA + CoA  (cytosol)
   Genes: SAFG_RS18725 or SAFG_RS15195 or SAFG_RS19335
   MetaNetX MNXR347

6. acetyl-CoA C-acyltransferase (tetradecanoyl-CoA) (r), EC 2.3.1.16
   Acetyl-CoA + Tetradecanoyl-CoA (n-C14:0CoA) <=> 3-oxopalmitoyl-CoA(4-) + CoA  (cytosol)
   Genes: SAFG_RS19335 or SAFG_RS15195 or SAFG_RS18725
   MetaNetX MNXR348

7. Acetyl Coenzyme A Carboxylase, EC 6.4.1.2
   Acetyl-CoA + ATP + Bicarbonate => ADP + H+ + Malonyl-CoA + phosphate  (cytosol)
   Genes: SAFG_RS07975 or SAFG_RS07980
   Rhea 11311; KEGG R00742; MetaNetX MNXR95219

8. Malonyl Coenzyme A-Acp Transacylase, EC 2.3.1.85
   acyl carrier protein + Malonyl-CoA <=> CoA + Malonyl-[acyl-carrier protein]  (cytosol)
   Genes: SAFG_RS13950
   MetaNetX MNXR35619

9. Acetyl Coenzyme A Acp Transacylase, EC 2.3.1.38
   acyl carrier protein + Acetyl-CoA <=> Acetyl-ACP + CoA  (cytosol)
   Genes: SAFG_RS17140 and SAFG_RS17145
   MetaNetX MNXR35617

Genes: SAFG_RS19335, SAFG_RS15195, SAFG_RS18725, SAFG_RS07975, SAFG_RS07980, SAFG_RS17140, SAFG_RS17145, SAFG_RS13950